# De Novo Triacylglycerol Biosynthesis TG(24:0/16:1(9Z)/18:1(11Z)) (SMP0020243, PW021118)

Organism: Homo sapiens
Category: Metabolic

## Steps
1. NADH + Dihydroxyacetone phosphate + Hydrogen Ion => NAD + Glycerol 3-phosphate; catalyst: Glycerol-3-phosphate dehydrogenase [NAD(+)], cytoplasmic (GPD1)
2. Tetracosanoyl-CoA + Glycerol 3-phosphate => Coenzyme A + LPA(24:0/0:0); catalyst: Glycerol-3-phosphate acyltransferase 1, mitochondrial (GPAM)
3. LPA(24:0/0:0) + Palmitoleyl-CoA => Coenzyme A + PA(24:0/16:1(9Z)); catalyst: 1-acyl-sn-glycerol-3-phosphate acyltransferase alpha (AGPAT1)
4. Water + PA(24:0/16:1(9Z)) => DG(24:0/16:1(9Z)/0:0) + Phosphate; catalyst: Phosphatidate phosphatase LPIN1 (LPIN1)
5. DG(24:0/16:1(9Z)/0:0) + cis-Vaccenoyl-CoA => Coenzyme A + TG(24:0/16:1(9Z)/18:1(11Z)); catalyst: Diacylglycerol O-acyltransferase 1 (DGAT1)

## Linked pathways
Glycolysis via Dihydroxyacetone phosphate

## Proteins
Glycerol-3-phosphate acyltransferase 1, mitochondrial (GPAM, Q9HCL2); Glycerol-3-phosphate dehydrogenase [NAD(+)], cytoplasmic (GPD1, P21695); 1-acyl-sn-glycerol-3-phosphate acyltransferase alpha (AGPAT1, Q99943); Diacylglycerol O-acyltransferase 1 (DGAT1, O75907); Phosphatidate phosphatase LPIN1 (LPIN1, Q14693)

## Metabolites
Coenzyme A; DG(24:0/16:1(9Z)/0:0); Dihydroxyacetone phosphate; Glycerol 3-phosphate; Hydrogen Ion; LPA(24:0/0:0); NAD; NADH; PA(24:0/16:1(9Z)); Palmitoleyl-CoA; Phosphate; TG(24:0/16:1(9Z)/18:1(11Z)); Tetracosanoyl-CoA; Water; cis-Vaccenoyl-CoA

## Summary
A triglyceride (TG, triacylglycerol, TAG, or triacylglyceride) is an ester derived from glycerol and three fatty acids. Triglycerides are the main constituents of body fat in humans and other animals, as well as vegetable fat. They are also present in the blood to enable the bidirectional transference of adipose fat and blood glucose from the liver, and are a major component of human skin oils. (Wikipedia) De novo biosynthesis of triglycerides is also known as the phosphatidic acid pathway, and it is mainly associated with the liver and adipose tissue. All membrane-localized enzymes are coloured dark green in the image. First, dihydroxyacetone phosphate (or glycerone phosphate) from glycolysis is used by the cytosolic enzyme glycerol-3-phosphate dehydrogenase [NAD(+)] to synthesize sn-glycerol 3-phosphate. Second, the mitochondrial outer membrane enzyme glycerol-3-phosphate acyltransferase esterifies an acyl-group to the sn-1 position of sn-glycerol 3-phosphate to form 1-acyl-sn-glycerol 3-phosphate (lysophosphatidic acid or LPA). The next three steps are localized to the endoplasmic reticulum membrane. The enzyme 1-acyl-sn-glycerol-3-phosphate acyltransferase converts LPA into phosphatidic acid (1,2-diacyl-sn-glycerol 3-phosphate) by esterifying an acyl-group to the sn-2 position of the glycerol backbone. Next, magnesium-dependent phosphatidate phosphatase catalyzes the conversion of phosphatidic acid into diacylglycerol. Last, the enzyme diacylglycerol O-acyltransferase synthesizes triacylglycerol from diacylglycerol and a fatty acyl-CoA.

## References
PMID 18238778, PMID 21873652, PMID 16214399, PMID 8944226, PMID 24549054, PMID 7772607, PMID 14702039, PMID 17974005